One subsystem of AGORA2 Staphylococcus aureus LVP2, a genome-scale metabolic model of Staphylococcus aureus LVP2, version 2.01: 5 reactions and 6 genes.

1. Hydroxymethylglutaryl CoA synthase, EC 2.3.3.10
   Coenzyme A + proton + Hydroxymethylglutaryl-CoA ⇌ Acetoacetyl-CoA + Acetyl-CoA + Water  (cytosol)
   Genes: G349_RS15850 or G349_RS0100115

2. Mevalonate Kinase (ATP) Cytosol
   ATP + (R)-mevalonate → (R)-5-phosphonatomevalonate(3-) + ADP + proton  (cytosol)
   Genes: G349_RS0101375

3. Phosphomevalonate Kinase, Cytosol
   (R)-5-phosphonatomevalonate(3-) + ATP → (R)-5-Diphosphomevalonate + ADP  (cytosol)
   Genes: G349_RS0101385

4. Diphosphomevalonate Decarboxylase, Cytosol
   (R)-5-Diphosphomevalonate + ATP → ADP + Carbon dioxide + Isopentenyl diphosphate + hydrogenphosphate  (cytosol)
   Genes: G349_RS0101380

5. Isopentenyl-Diphosphate D-Isomerase, EC 5.3.3.2
   Isopentenyl diphosphate ⇌ Dimethylallyl diphosphate  (cytosol)
   Genes: G349_RS0108020

Genes: G349_RS0101380, G349_RS15850, G349_RS0100115, G349_RS0108020, G349_RS0101375, G349_RS0101385

Subsystem: Squalene and cholesterol synthesis